# Biosynthesis of amino acids - Bacillus megaterium NBRC 15308 = ATCC 14581
KEGG pathway bmeg01230
Organism: Bacillus megaterium NBRC 15308 = ATCC 14581 (Prokaryotes > Bacteria > Bacilli > Priestia)
Derived from the reference map by orthology, which does not show that the pathway is active here.
Class: Pathway map

## Valine/isoleucine biosynthesis, pyruvate => valine / 2-oxobutanoate => isoleucine (module M00019, complete in this genome)
1) Pyruvate => (S)-2-Acetolactate. (S)-2-Acetolactate + CO2 <=> 2 Pyruvate (R00226, EC 2.2.1.6). Catalysed by acetolactate synthase I/II/III large subunit: ilvB (BG04_1691), alsS (BG04_3083), BG04_3245, BG04_4005, BG04_5979; acetolactate synthase I/III small subunit: ilvN (BG04_1690).
2) (S)-2-Acetolactate <=> 3-Hydroxy-3-methyl-2-oxobutanoic acid (R05071, EC 1.1.1.86). Catalysed by ketol-acid reductoisomerase: ilvC (BG04_1689).
3) 3-Hydroxy-3-methyl-2-oxobutanoic acid => (R)-2,3-Dihydroxy-3-methylbutanoate. (R)-2,3-Dihydroxy-3-methylbutanoate + NADP+ <=> 3-Hydroxy-3-methyl-2-oxobutanoic acid + NADPH + H+ (R04440, EC 1.1.1.86). Catalysed by ketol-acid reductoisomerase: ilvC.
* Alternative to steps 2-3: (S)-2-Acetolactate => (R)-2,3-Dihydroxy-3-methylbutanoate. (R)-2,3-Dihydroxy-3-methylbutanoate + NADP+ <=> (S)-2-Acetolactate + NADPH + H+ (R04439, EC 1.1.1.86). Catalysed by ketol-acid reductoisomerase: ilvC.
4) (R)-2,3-Dihydroxy-3-methylbutanoate => 3-Methyl-2-oxobutanoic acid. (R)-2,3-Dihydroxy-3-methylbutanoate <=> 3-Methyl-2-oxobutanoic acid + H2O (R04441, EC 4.2.1.9). Catalysed by dihydroxy-acid dehydratase: ilvD (BG04_4957).
5) 3-Methyl-2-oxobutanoic acid <=> L-Valine. L-Valine + 2-Oxoglutarate <=> 3-Methyl-2-oxobutanoic acid + L-Glutamate (R01214, EC 2.6.1.42). Catalysed by branched-chain amino acid aminotransferase: ilvE (BG04_4964).
6) New starting compound: 2-Oxobutanoate => (S)-2-Aceto-2-hydroxybutanoate. Pyruvate + 2-Oxobutanoate <=> (S)-2-Aceto-2-hydroxybutanoate + CO2 (R08648, EC 2.2.1.6). Catalysed by acetolactate synthase I/II/III large subunit: ilvB, alsS, BG04_3245, BG04_4005, BG04_5979; acetolactate synthase I/III small subunit: ilvN.
7) (S)-2-Aceto-2-hydroxybutanoate <=> (R)-3-Hydroxy-3-methyl-2-oxopentanoate (R05069, EC 1.1.1.86). Catalysed by ketol-acid reductoisomerase: ilvC.
8) (R)-3-Hydroxy-3-methyl-2-oxopentanoate => (R)-2,3-Dihydroxy-3-methylpentanoate. (R)-2,3-Dihydroxy-3-methylpentanoate + NADP+ <=> (R)-3-Hydroxy-3-methyl-2-oxopentanoate + NADPH + H+ (R05068, EC 1.1.1.86). Catalysed by ketol-acid reductoisomerase: ilvC.
9) (R)-2,3-Dihydroxy-3-methylpentanoate => (S)-3-Methyl-2-oxopentanoic acid. (R)-2,3-Dihydroxy-3-methylpentanoate <=> (S)-3-Methyl-2-oxopentanoic acid + H2O (R05070, EC 4.2.1.9). Catalysed by dihydroxy-acid dehydratase: ilvD.
10) (S)-3-Methyl-2-oxopentanoic acid <=> L-Isoleucine. L-Isoleucine + 2-Oxoglutarate <=> (S)-3-Methyl-2-oxopentanoic acid + L-Glutamate (R02199, EC 2.6.1.42). Catalysed by branched-chain amino acid aminotransferase: ilvE.

## Lysine biosynthesis, acetyl-DAP pathway, aspartate => lysine (module M00525, complete in this genome)
1) L-Aspartate => 4-Phospho-L-aspartate. ATP + L-Aspartate <=> ADP + 4-Phospho-L-aspartate (R00480, EC 2.7.2.4). Catalysed by aspartate kinase: BG04_1055, BG04_1718, BG04_4442.
2) 4-Phospho-L-aspartate => L-Aspartate 4-semialdehyde. L-Aspartate 4-semialdehyde + Orthophosphate + NADP+ <=> 4-Phospho-L-aspartate + NADPH + H+ (R02291, EC 1.2.1.11). Catalysed by aspartate-semialdehyde dehydrogenase: asd (BG04_1056).
3) L-Aspartate 4-semialdehyde => (2S,4S)-4-Hydroxy-2,3,4,5-tetrahydrodipicolinate. L-Aspartate 4-semialdehyde + Pyruvate <=> (2S,4S)-4-Hydroxy-2,3,4,5-tetrahydrodipicolinate + H2O (R10147, EC 4.3.3.7). Catalysed by 4-hydroxy-tetrahydrodipicolinate synthase: dapA (BG04_1054), dapA (BG04_2543), dapA (BG04_4014), BG04_5917.
4) (2S,4S)-4-Hydroxy-2,3,4,5-tetrahydrodipicolinate => 2,3,4,5-Tetrahydrodipicolinate. 2,3,4,5-Tetrahydrodipicolinate + NAD+ + H2O <=> (2S,4S)-4-Hydroxy-2,3,4,5-tetrahydrodipicolinate + NADH + H+ (R04198, EC 1.17.1.8). Catalysed by 4-hydroxy-tetrahydrodipicolinate reductase: dapB (BG04_3678). Alternatively: 2,3,4,5-Tetrahydrodipicolinate + NADP+ + H2O <=> (2S,4S)-4-Hydroxy-2,3,4,5-tetrahydrodipicolinate + NADPH + H+ (R04199, EC 1.17.1.8). Catalysed by 4-hydroxy-tetrahydrodipicolinate reductase: dapB.
5) 2,3,4,5-Tetrahydrodipicolinate => N-Acetyl-L-2-amino-6-oxopimelate. 2,3,4,5-Tetrahydrodipicolinate + Acetyl-CoA + H2O <=> N-Acetyl-L-2-amino-6-oxopimelate + CoA (R04364, EC 2.3.1.89). Catalysed by tetrahydrodipicolinate N-acetyltransferase: dapD (BG04_3624).
6) N-Acetyl-L-2-amino-6-oxopimelate => N6-Acetyl-LL-2,6-diaminoheptanedioate. N6-Acetyl-LL-2,6-diaminoheptanedioate + 2-Oxoglutarate <=> N-Acetyl-L-2-amino-6-oxopimelate + L-Glutamate (R04467, EC 2.6.1.-). Catalysed by aminotransferase: BG04_3606.
7) N6-Acetyl-LL-2,6-diaminoheptanedioate => LL-2,6-Diaminoheptanedioate. N6-Acetyl-LL-2,6-diaminoheptanedioate + H2O <=> Acetate + LL-2,6-Diaminoheptanedioate (R02733, EC 3.5.1.47). Catalysed by N-acetyldiaminopimelate deacetylase: BG04_3625.
8) LL-2,6-Diaminoheptanedioate <=> meso-2,6-Diaminoheptanedioate (R02735, EC 5.1.1.7). Catalysed by diaminopimelate epimerase: dapF (BG04_1958).
9) meso-2,6-Diaminoheptanedioate => L-Lysine. meso-2,6-Diaminoheptanedioate <=> L-Lysine + CO2 (R00451, EC 4.1.1.20). Catalysed by diaminopimelate decarboxylase: lysA (BG04_1300), lysA (BG04_4720).

## Methionine biosynthesis, aspartate => homoserine => methionine (module M00017, complete in this genome)
1) L-Aspartate => 4-Phospho-L-aspartate. Reaction R00480 (BG04_1055, BG04_1718, BG04_4442), as in step 1 of module M00525.
2) 4-Phospho-L-aspartate => L-Aspartate 4-semialdehyde. Reaction R02291 (asd), as in step 2 of module M00525.
3) L-Aspartate 4-semialdehyde => L-Homoserine. L-Homoserine + NAD+ <=> L-Aspartate 4-semialdehyde + NADH + H+ (R01773, EC 1.1.1.3). Catalysed by homoserine dehydrogenase: BG04_1965, BG04_5935. Alternatively: L-Homoserine + NADP+ <=> L-Aspartate 4-semialdehyde + NADPH + H+ (R01775, EC 1.1.1.3). Catalysed by homoserine dehydrogenase: BG04_1965, BG04_5935.
4) L-Homoserine => O-Succinyl-L-homoserine. Succinyl-CoA + L-Homoserine <=> CoA + O-Succinyl-L-homoserine (R01777, EC 2.3.1.46). Catalysed by homoserine O-succinyltransferase/O-acetyltransferase: metA (BG04_4282).
5) O-Succinyl-L-homoserine => L-Cystathionine. O-Succinyl-L-homoserine + L-Cysteine <=> L-Cystathionine + Succinate (R03260, EC 2.5.1.48). Catalysed by cystathionine gamma-synthase: BG04_3710, BG04_4218, BG04_5937.
6) From the product of step 3: L-Homoserine => O-Phospho-L-homoserine. ATP + L-Homoserine <=> ADP + O-Phospho-L-homoserine (R01771, EC 2.7.1.39). Catalysed by homoserine kinase: thrB (BG04_1963).
7) O-Phospho-L-homoserine => L-Cystathionine. Reaction R13363. No gene is listed for this step.
8) L-Cystathionine => L-Homocysteine. L-Cystathionine + H2O <=> L-Homocysteine + Ammonia + Pyruvate (R01286, EC 4.4.1.13). Catalysed by cysteine-S-conjugate beta-lyase: BG04_3711; cysteine-S-conjugate beta-lyase: patB (BG04_1940).
9) L-Homocysteine => L-Methionine. 5-Methyltetrahydrofolate + L-Homocysteine <=> Tetrahydrofolate + L-Methionine (R00946, EC 2.1.1.13). Catalysed by 5-methyltetrahydrofolate--homocysteine methyltransferase: metH (BG04_3588); methionine synthase / methylenetetrahydrofolate reductase (NADH): BG04_3589. Alternatively: 5-Methyltetrahydropteroyltri-L-glutamate + L-Homocysteine <=> Tetrahydropteroyltri-L-glutamate + L-Methionine (R04405, EC 2.1.1.14). Catalysed by 5-methyltetrahydropteroyltriglutamate--homocysteine methyltransferase: metE (BG04_411).

## Histidine biosynthesis, PRPP => histidine (module M00026, complete in this genome)
1) 5-Phospho-alpha-D-ribose 1-diphosphate => 1-(5-Phospho-D-ribosyl)-ATP. 1-(5-Phospho-D-ribosyl)-ATP + Diphosphate <=> ATP + 5-Phospho-alpha-D-ribose 1-diphosphate (R01071, EC 2.4.2.17). Catalysed by ATP phosphoribosyltransferase: hisG (BG04_2063); ATP phosphoribosyltransferase regulatory subunit: hisZ (BG04_2064).
2) 1-(5-Phospho-D-ribosyl)-ATP => Phosphoribosyl-AMP. 1-(5-Phospho-D-ribosyl)-ATP + H2O <=> Phosphoribosyl-AMP + Diphosphate (R04035, EC 3.6.1.31). Catalysed by phosphoribosyl-AMP cyclohydrolase / phosphoribosyl-ATP pyrophosphohydrolase: hisE (BG04_2057).
3) Phosphoribosyl-AMP => 5-(5-Phospho-D-ribosylaminoformimino)-1-(5-phosphoribosyl)-imidazole-4-carboxamide. Phosphoribosyl-AMP + H2O <=> 5-(5-Phospho-D-ribosylaminoformimino)-1-(5-phosphoribosyl)-imidazole-4-carboxamide (R04037, EC 3.5.4.19). Catalysed by phosphoribosyl-AMP cyclohydrolase / phosphoribosyl-ATP pyrophosphohydrolase: hisE.
4) 5-(5-Phospho-D-ribosylaminoformimino)-1-(5-phosphoribosyl)-imidazole-4-carboxamide <=> N-(5'-Phospho-D-1'-ribulosylformimino)-5-amino-1-(5''-phospho-D-ribosyl)-4-imidazolecarboxamide (R04640, EC 5.3.1.16). Catalysed by phosphoribosylformimino-5-aminoimidazole carboxamide ribotide isomerase: hisA (BG04_2059).
5) N-(5'-Phospho-D-1'-ribulosylformimino)-5-amino-1-(5''-phospho-D-ribosyl)-4-imidazolecarboxamide => D-erythro-1-(Imidazol-4-yl)glycerol 3-phosphate. N-(5'-Phospho-D-1'-ribulosylformimino)-5-amino-1-(5''-phospho-D-ribosyl)-4-imidazolecarboxamide + L-Glutamine <=> D-erythro-1-(Imidazol-4-yl)glycerol 3-phosphate + 1-(5'-Phosphoribosyl)-5-amino-4-imidazolecarboxamide + L-Glutamate (R04558, EC 4.3.2.10). Catalysed by imidazole glycerol-phosphate synthase subunit HisF: hisF (BG04_2058); imidazole glycerol-phosphate synthase subunit HisH: hisH (BG04_2060).
6) D-erythro-1-(Imidazol-4-yl)glycerol 3-phosphate => 3-(Imidazol-4-yl)-2-oxopropyl phosphate. D-erythro-1-(Imidazol-4-yl)glycerol 3-phosphate <=> 3-(Imidazol-4-yl)-2-oxopropyl phosphate + H2O (R03457, EC 4.2.1.19). Catalysed by imidazoleglycerol-phosphate dehydratase: BG04_2061.
7) 3-(Imidazol-4-yl)-2-oxopropyl phosphate => L-Histidinol phosphate. L-Histidinol phosphate + 2-Oxoglutarate <=> 3-(Imidazol-4-yl)-2-oxopropyl phosphate + L-Glutamate (R03243, EC 2.6.1.9). Catalysed by histidinol-phosphate aminotransferase: hisC (BG04_1236), hisC (BG04_4134).
8) L-Histidinol phosphate => L-Histidinol. L-Histidinol phosphate + H2O <=> L-Histidinol + Orthophosphate (R03013, EC 3.1.3.15). Catalysed by histidinol-phosphatase (PHP family): hisK (BG04_1798), BG04_281, BG04_3392.
9) L-Histidinol => L-Histidinal. L-Histidinol + NAD+ <=> L-Histidinal + NADH + H+ (R03012, EC 1.1.1.23). Catalysed by histidinol dehydrogenase: hisD (BG04_2062).
10) L-Histidinal => L-Histidine. L-Histidinal + H2O + NAD+ <=> L-Histidine + NADH + H+ (R01163, EC 1.1.1.23). Catalysed by histidinol dehydrogenase: hisD.

## Shikimate pathway, phosphoenolpyruvate + erythrose-4P => chorismate (module M00022, complete in this genome)
1) Phosphoenolpyruvate + D-Erythrose 4-phosphate => 2-Dehydro-3-deoxy-D-arabino-heptonate 7-phosphate. Phosphoenolpyruvate + D-Erythrose 4-phosphate + H2O <=> 2-Dehydro-3-deoxy-D-arabino-heptonate 7-phosphate + Orthophosphate (R01826, EC 2.5.1.54). Catalysed by 3-deoxy-7-phosphoheptulonate synthase / chorismate mutase: aroA (BG04_1809), aroA (BG04_5531).
2) 2-Dehydro-3-deoxy-D-arabino-heptonate 7-phosphate => 3-Dehydroquinate. 2-Dehydro-3-deoxy-D-arabino-heptonate 7-phosphate <=> 3-Dehydroquinate + Orthophosphate (R03083, EC 4.2.3.4). Catalysed by 3-dehydroquinate synthase: aroB (BG04_1243).
3) 3-Dehydroquinate => 3-Dehydroshikimate. 3-Dehydroquinate <=> 3-Dehydroshikimate + H2O (R03084, EC 4.2.1.10). Catalysed by 3-dehydroquinate dehydratase I: aroD (BG04_3246); 3-dehydroquinate dehydratase II: aroQ (BG04_1391), aroQ (BG04_518).
4) 3-Dehydroshikimate => Shikimate. Shikimate + NADP+ <=> 3-Dehydroshikimate + NADPH + H+ (R02413, EC 1.1.1.25). Catalysed by shikimate dehydrogenase: aroE (BG04_1576).
5) Shikimate => Shikimate 3-phosphate. ATP + Shikimate <=> ADP + Shikimate 3-phosphate (R02412, EC 2.7.1.71). Catalysed by shikimate kinase: BG04_3243.
6) Shikimate 3-phosphate => 5-O-(1-Carboxyvinyl)-3-phosphoshikimate. Phosphoenolpyruvate + Shikimate 3-phosphate <=> Orthophosphate + 5-O-(1-Carboxyvinyl)-3-phosphoshikimate (R03460, EC 2.5.1.19). Catalysed by 3-phosphoshikimate 1-carboxyvinyltransferase: aroA (BG04_1234), aroA (BG04_5528).
7) 5-O-(1-Carboxyvinyl)-3-phosphoshikimate => Chorismate. 5-O-(1-Carboxyvinyl)-3-phosphoshikimate <=> Chorismate + Orthophosphate (R01714, EC 4.2.3.5). Catalysed by chorismate synthase: aroC (BG04_1244), aroC (BG04_5530).

## Glycolysis, core module involving three-carbon compounds (module M00002, complete in this genome)
1) Glycerone phosphate <=> D-Glyceraldehyde 3-phosphate. D-Glyceraldehyde 3-phosphate <=> Glycerone phosphate (R01015, EC 5.3.1.1). Catalysed by triosephosphate isomerase (TIM): tpiA (BG04_2041).
2) D-Glyceraldehyde 3-phosphate <=> 3-Phospho-D-glyceroyl phosphate. D-Glyceraldehyde 3-phosphate + Orthophosphate + NAD+ <=> 3-Phospho-D-glyceroyl phosphate + NADH + H+ (R01061, EC 1.2.1.12, 1.2.1.59). Catalysed by glyceraldehyde 3-phosphate dehydrogenase (phosphorylating): gap (BG04_2043); glyceraldehyde-3-phosphate dehydrogenase (NAD(P)+) (phosphorylating): gap (BG04_1751). Alternatively: D-Glyceraldehyde 3-phosphate + Orthophosphate + NADP+ <=> 3-Phospho-D-glyceroyl phosphate + NADPH + H+ (R01063, EC 1.2.1.59). Catalysed by glyceraldehyde-3-phosphate dehydrogenase (NAD(P)+) (phosphorylating): gap.
3) 3-Phospho-D-glyceroyl phosphate <=> 3-Phospho-D-glycerate. ATP + 3-Phospho-D-glycerate <=> ADP + 3-Phospho-D-glyceroyl phosphate (R01512, EC 2.7.2.3). Catalysed by phosphoglycerate kinase: pgk (BG04_2042).
4) 3-Phospho-D-glycerate <=> 2-Phospho-D-glycerate. 2-Phospho-D-glycerate <=> 3-Phospho-D-glycerate (R01518, EC 5.4.2.11, 5.4.2.12). Catalysed by 2,3-bisphosphoglycerate-dependent phosphoglycerate mutase: BG04_2846, BG04_735; 2,3-bisphosphoglycerate-independent phosphoglycerate mutase: gpmI (BG04_2040).
5) 2-Phospho-D-glycerate <=> Phosphoenolpyruvate. 2-Phospho-D-glycerate <=> Phosphoenolpyruvate + H2O (R00658, EC 4.2.1.11). Catalysed by enolase 1/2/3: eno (BG04_2039).
6) Phosphoenolpyruvate => Pyruvate. ATP + Pyruvate <=> ADP + Phosphoenolpyruvate (R00200, EC 2.7.1.40). Catalysed by pyruvate kinase: pyk (BG04_1765).

## Ornithine biosynthesis, glutamate => ornithine (module M00028, complete in this genome)
1) L-Glutamate => N-Acetyl-L-glutamate. Acetyl-CoA + L-Glutamate <=> CoA + N-Acetyl-L-glutamate (R00259, EC 2.3.1.1). Catalysed by glutamate N-acetyltransferase / amino-acid N-acetyltransferase: argJ (BG04_2967).
2) N-Acetyl-L-glutamate => N-Acetyl-L-glutamate 5-phosphate. ATP + N-Acetyl-L-glutamate <=> ADP + N-Acetyl-L-glutamate 5-phosphate (R02649, EC 2.7.2.8). Catalysed by acetylglutamate kinase: argB (BG04_2968).
3) N-Acetyl-L-glutamate 5-phosphate => N-Acetyl-L-glutamate 5-semialdehyde. N-Acetyl-L-glutamate 5-semialdehyde + Orthophosphate + NADP+ <=> N-Acetyl-L-glutamate 5-phosphate + NADPH + H+ (R03443, EC 1.2.1.38). Catalysed by N-acetyl-gamma-glutamyl-phosphate reductase: argC (BG04_2966).
4) N-Acetyl-L-glutamate 5-semialdehyde => N-Acetylornithine. N-Acetylornithine + 2-Oxoglutarate <=> N-Acetyl-L-glutamate 5-semialdehyde + L-Glutamate (R02283, EC 2.6.1.11). Catalysed by acetylornithine/N-succinyldiaminopimelate aminotransferase: argD (BG04_2969).
5) N-Acetylornithine => L-Ornithine. N-Acetylornithine + H2O <=> Acetate + L-Ornithine (R00669, EC 3.5.1.16). Catalysed by acetylornithine deacetylase: BG04_956. Alternatively: N-Acetylornithine + L-Glutamate <=> L-Ornithine + N-Acetyl-L-glutamate (R02282, EC 2.3.1.35). Catalysed by glutamate N-acetyltransferase / amino-acid N-acetyltransferase: argJ.

## Cysteine biosynthesis, methionine => cysteine (module M00609, complete in this genome)
1) L-Methionine => S-Adenosyl-L-methionine. Orthophosphate + Diphosphate + S-Adenosyl-L-methionine <=> ATP + L-Methionine + H2O (R00177, EC 2.5.1.6). Catalysed by S-adenosylmethionine synthetase: metK (BG04_1852).
2) S-Adenosyl-L-methionine <=> S-Adenosyl-L-homocysteine (R10404, EC 2.1.1.-). Catalysed by putative AdoMet-dependent methyltransferase: BG04_1589.
3) S-Adenosyl-L-homocysteine => S-Ribosyl-L-homocysteine. S-Adenosyl-L-homocysteine + H2O <=> S-Ribosyl-L-homocysteine + Adenine (R00194, EC 3.2.2.9). Catalysed by adenosylhomocysteine nucleosidase: mtnN (BG04_1588).
4) S-Ribosyl-L-homocysteine => L-Homocysteine. S-Ribosyl-L-homocysteine <=> (S)-4,5-Dihydroxypentane-2,3-dione + L-Homocysteine (R01291, EC 4.4.1.21). Catalysed by S-ribosylhomocysteine lyase: luxS (BG04_1863).
5) L-Homocysteine => L-Cystathionine. O-Acetyl-L-serine + L-Homocysteine <=> L-Cystathionine + Acetate (R10305, EC 2.5.1.134). Catalysed by cystathionine beta-synthase (O-acetyl-L-serine): BG04_1587.
6) L-Cystathionine => L-Cysteine. L-Cystathionine + H2O <=> L-Cysteine + Ammonia + 2-Oxobutanoate (R01001, EC 4.4.1.1). Catalysed by cystathionine gamma-lyase / homocysteine desulfhydrase: BG04_1586, BG04_4883.

## Pentose phosphate pathway, non-oxidative phase, fructose-6P => ribose-5P (module M00007, complete in this genome)
1) D-Fructose 6-phosphate + D-Glyceraldehyde 3-phosphate <=> D-Erythrose 4-phosphate + D-Xylulose 5-phosphate (R01067, EC 2.2.1.1). Catalysed by transketolase: tkt (BG04_1007), tkt (BG04_180).
2) D-Erythrose 4-phosphate + D-Fructose 6-phosphate <=> Sedoheptulose 7-phosphate + D-Glyceraldehyde 3-phosphate. Sedoheptulose 7-phosphate + D-Glyceraldehyde 3-phosphate <=> D-Erythrose 4-phosphate + D-Fructose 6-phosphate (R08575, EC 2.2.1.2). Catalysed by transaldolase: fsa (BG04_178), fsa (BG04_2168), fsa (BG04_4183), fsa (BG04_4698).
3) Sedoheptulose 7-phosphate + D-Glyceraldehyde 3-phosphate <=> D-Ribose 5-phosphate + D-Xylulose 5-phosphate (R01641, EC 2.2.1.1). Catalysed by transketolase: tkt.
4) D-Xylulose 5-phosphate <=> D-Ribulose 5-phosphate. D-Ribulose 5-phosphate <=> D-Xylulose 5-phosphate (R01529, EC 5.1.3.1). Catalysed by ribulose-phosphate 3-epimerase: rpe (BG04_1150).
5) D-Ribulose 5-phosphate <=> D-Ribose 5-phosphate. D-Ribose 5-phosphate <=> D-Ribulose 5-phosphate (R01056, EC 5.3.1.6). Catalysed by ribose 5-phosphate isomerase A: rpiA (BG04_3316); ribose 5-phosphate isomerase B: rpiB (BG04_2156).

## Formaldehyde assimilation, ribulose monophosphate pathway (module M00345, complete in this genome)
1) D-Ribulose 5-phosphate + Formaldehyde <=> D-arabino-Hex-3-ulose 6-phosphate (R05338, EC 4.1.2.43). Catalysed by 3-hexulose-6-phosphate synthase: hxlA (BG04_3186), hxlA (BG04_3830), hxlA (BG04_4896), BG04_5472, hxlA (BG04_5588), hxlA (BG04_5930).
2) D-arabino-Hex-3-ulose 6-phosphate <=> D-Fructose 6-phosphate (R05339, EC 5.3.1.27). Catalysed by 6-phospho-3-hexuloisomerase: hxlB (BG04_3185), hxlB (BG04_5471), hxlB (BG04_5931).
3) D-Fructose 6-phosphate <=> D-Fructose 1,6-bisphosphate. ATP + D-Fructose 6-phosphate <=> ADP + D-Fructose 1,6-bisphosphate (R00756, EC 2.7.1.11). Catalysed by 6-phosphofructokinase 1: pfkA (BG04_907).
4) D-Fructose 1,6-bisphosphate <=> D-Glyceraldehyde 3-phosphate. D-Fructose 1,6-bisphosphate <=> Glycerone phosphate + D-Glyceraldehyde 3-phosphate (R01068, EC 4.1.2.13). Catalysed by fructose-bisphosphate aldolase, class II: fba (BG04_2169).

## Serine biosynthesis, glycerate-3P => serine (module M00020, complete in this genome)
1) 3-Phospho-D-glycerate <=> 3-Phosphonooxypyruvate. 3-Phospho-D-glycerate + NAD+ <=> 3-Phosphonooxypyruvate + NADH + H+ (R01513, EC 1.1.1.95). Catalysed by D-3-phosphoglycerate dehydrogenase / 2-oxoglutarate reductase: serA (BG04_1283), BG04_4795.
2) 3-Phosphonooxypyruvate <=> O-Phospho-L-serine. O-Phospho-L-serine + 2-Oxoglutarate <=> 3-Phosphonooxypyruvate + L-Glutamate (R04173, EC 2.6.1.52). Catalysed by phosphoserine aminotransferase: serC (BG04_2877).
3) O-Phospho-L-serine => L-Serine. O-Phospho-L-serine + H2O <=> L-Serine + Orthophosphate (R00582, EC 3.1.3.3). Catalysed by phosphoserine phosphatase: BG04_4975.

## Citrate cycle, first carbon oxidation, oxaloacetate => 2-oxoglutarate (module M00010, complete in this genome)
1) Oxaloacetate + Acetyl-CoA => Citrate. Citrate + CoA <=> Acetyl-CoA + H2O + Oxaloacetate (R00351, EC 2.3.3.1, 2.3.3.5). Catalysed by citrate synthase: citZ (BG04_1761), citA (BG04_5579).
2) Citrate => Isocitrate. Citrate <=> cis-Aconitate + H2O (R01325, EC 4.2.1.3). Catalysed by aconitate hydratase: acnA (BG04_5008). Then: Isocitrate <=> cis-Aconitate + H2O (R01900, EC 4.2.1.3). Catalysed by aconitate hydratase: acnA. Alternatively: Citrate <=> Isocitrate (R01324, EC 4.2.1.3). Catalysed by aconitate hydratase: acnA.
3) Isocitrate => 2-Oxoglutarate. Isocitrate + NADP+ <=> Oxalosuccinate + NADPH + H+ (R01899, EC 1.1.1.42). Catalysed by isocitrate dehydrogenase: icd (BG04_1760). Then: Oxalosuccinate <=> 2-Oxoglutarate + CO2 (R00268, EC 1.1.1.42). Catalysed by isocitrate dehydrogenase: icd. Alternatively: Isocitrate + NADP+ <=> 2-Oxoglutarate + CO2 + NADPH + H+ (R00267, EC 1.1.1.42). Catalysed by isocitrate dehydrogenase: icd.

## Proline biosynthesis, glutamate => proline (module M00015, complete in this genome)
1) L-Glutamate => L-Glutamyl 5-phosphate. ATP + L-Glutamate <=> ADP + L-Glutamyl 5-phosphate (R00239, EC 2.7.2.11). Catalysed by glutamate 5-kinase: proB (BG04_2232), proB (BG04_4659).
2) L-Glutamyl 5-phosphate => L-Glutamate 5-semialdehyde. L-Glutamate 5-semialdehyde + Orthophosphate + NADP+ <=> L-Glutamyl 5-phosphate + NADPH + H+ (R03313, EC 1.2.1.41). Catalysed by glutamate-5-semialdehyde dehydrogenase: proA (BG04_2231), proA (BG04_4660).
3) L-Glutamate 5-semialdehyde => (S)-1-Pyrroline-5-carboxylate. L-Glutamate 5-semialdehyde <=> (S)-1-Pyrroline-5-carboxylate + H2O (R03314). Non-enzymatic.
4) (S)-1-Pyrroline-5-carboxylate => L-Proline. L-Proline + NADP+ <=> (S)-1-Pyrroline-5-carboxylate + NADPH + H+ (R01251, EC 1.5.1.2). Catalysed by pyrroline-5-carboxylate reductase: proC (BG04_1331), proC (BG04_4313), proC (BG04_4658).

## Arginine biosynthesis, ornithine => arginine (module M00844, complete in this genome)
1) Carbamoyl phosphate + L-Ornithine => L-Citrulline. Carbamoyl phosphate + L-Ornithine <=> Orthophosphate + L-Citrulline (R01398, EC 2.1.3.3). Catalysed by ornithine carbamoyltransferase: argF (BG04_2972).
2) L-Citrulline + L-Aspartate => N-(L-Arginino)succinate. ATP + L-Citrulline + L-Aspartate <=> AMP + Diphosphate + N-(L-Arginino)succinate (R01954, EC 6.3.4.5). Catalysed by argininosuccinate synthase: argG (BG04_1781).
3) N-(L-Arginino)succinate => L-Arginine + Fumarate. N-(L-Arginino)succinate <=> Fumarate + L-Arginine (R01086, EC 4.3.2.1). Catalysed by argininosuccinate lyase: argH (BG04_1780).

## Cysteine biosynthesis, serine => cysteine (module M00021, complete in this genome)
1) L-Serine => O-Acetyl-L-serine. L-Serine + Acetyl-CoA <=> O-Acetyl-L-serine + CoA (R00586, EC 2.3.1.30). Catalysed by serine O-acetyltransferase: cysE (BG04_2388).
2) O-Acetyl-L-serine + Hydrogen sulfide => L-Cysteine. O-Acetyl-L-serine + Hydrogen sulfide <=> L-Cysteine + Acetate (R00897, EC 2.5.1.47). Catalysed by cysteine synthase: cysK (BG04_1830), cysK (BG04_2368).

## Lysine biosynthesis, succinyl-DAP pathway, aspartate => lysine (module M00016, partly present)
1) L-Aspartate => 4-Phospho-L-aspartate. Reaction R00480 (BG04_1055, BG04_1718, BG04_4442), as in step 1 of module M00525.
2) 4-Phospho-L-aspartate => L-Aspartate 4-semialdehyde. Reaction R02291 (asd), as in step 2 of module M00525.
3) L-Aspartate 4-semialdehyde => (2S,4S)-4-Hydroxy-2,3,4,5-tetrahydrodipicolinate. Reaction R10147 (dapA, BG04_5917), as in step 3 of module M00525.
4) (2S,4S)-4-Hydroxy-2,3,4,5-tetrahydrodipicolinate => 2,3,4,5-Tetrahydrodipicolinate. Reaction R04198 (dapB), as in step 4 of module M00525. Alternatively: Reaction R04199 (dapB), as in step 4 of module M00525.
5) 2,3,4,5-Tetrahydrodipicolinate => N-Succinyl-2-L-amino-6-oxoheptanedioate. Reaction R04365. No gene is listed for this step.
6) N-Succinyl-2-L-amino-6-oxoheptanedioate => N-Succinyl-LL-2,6-diaminoheptanedioate. N-Succinyl-LL-2,6-diaminoheptanedioate + 2-Oxoglutarate <=> N-Succinyl-2-L-amino-6-oxoheptanedioate + L-Glutamate (R04475, EC 2.6.1.17). Catalysed by acetylornithine/N-succinyldiaminopimelate aminotransferase: argD.
7) N-Succinyl-LL-2,6-diaminoheptanedioate => LL-2,6-Diaminoheptanedioate. N-Succinyl-LL-2,6-diaminoheptanedioate + H2O <=> Succinate + LL-2,6-Diaminoheptanedioate (R02734, EC 3.5.1.18). Catalysed by succinyl-diaminopimelate desuccinylase: BG04_1831.
8) LL-2,6-Diaminoheptanedioate => meso-2,6-Diaminoheptanedioate. Reaction R02735 (dapF), as in step 8 of module M00525.
9) meso-2,6-Diaminoheptanedioate => L-Lysine. Reaction R00451 (lysA), as in step 9 of module M00525.

## Tryptophan biosynthesis, chorismate => tryptophan (module M00023, partly present)
1) Chorismate => Anthranilate. Chorismate + Ammonia <=> Anthranilate + Pyruvate + H2O (R00985, EC 4.1.3.27). Catalysed by anthranilate synthase component I: trpE (BG04_1242). Alternatively: Chorismate + L-Glutamine <=> Anthranilate + Pyruvate + L-Glutamate (R00986, EC 4.1.3.27). Catalysed by anthranilate synthase component I: trpE.
2) Anthranilate => N-(5-Phospho-D-ribosyl)anthranilate. N-(5-Phospho-D-ribosyl)anthranilate + Diphosphate <=> Anthranilate + 5-Phospho-alpha-D-ribose 1-diphosphate (R01073, EC 2.4.2.18). Catalysed by anthranilate phosphoribosyltransferase: trpD (BG04_1241), BG04_5495.
3) N-(5-Phospho-D-ribosyl)anthranilate <=> 1-(2-Carboxyphenylamino)-1-deoxy-D-ribulose 5-phosphate (R03509, EC 5.3.1.24). Catalysed by phosphoribosylanthranilate isomerase: BG04_1239.
4) 1-(2-Carboxyphenylamino)-1-deoxy-D-ribulose 5-phosphate => Indoleglycerol phosphate. 1-(2-Carboxyphenylamino)-1-deoxy-D-ribulose 5-phosphate <=> Indoleglycerol phosphate + CO2 + H2O (R03508, EC 4.1.1.48). Catalysed by indole-3-glycerol phosphate synthase: BG04_1240.
5) Indoleglycerol phosphate => L-Tryptophan. L-Serine + Indoleglycerol phosphate <=> L-Tryptophan + D-Glyceraldehyde 3-phosphate + H2O (R02722, EC 4.2.1.20). Catalysed by tryptophan synthase alpha chain: trpA (BG04_1237); tryptophan synthase beta chain: trpB (BG04_1238).

## Phenylalanine biosynthesis, chorismate => phenylpyruvate => phenylalanine (module M00024, partly present)
1) Chorismate <=> Prephenate (R01715, EC 5.4.99.5). Catalysed by chorismate mutase: BG04_1648; 3-deoxy-7-phosphoheptulonate synthase / chorismate mutase: aroA.
2) Prephenate => Phenylpyruvate. Prephenate <=> Phenylpyruvate + H2O + CO2 (R01373, EC 4.2.1.51). Catalysed by prephenate dehydratase: BG04_1647.
3) Phenylpyruvate => L-Phenylalanine. L-Phenylalanine + 2-Oxoglutarate <=> Phenylpyruvate + L-Glutamate (R00694, EC 2.6.1.1, 2.6.1.9). Catalysed by aspartate aminotransferase: BG04_3691; histidinol-phosphate aminotransferase: hisC.

## Tyrosine biosynthesis, chorismate => HPP => tyrosine (module M00025, partly present)
1) Chorismate => Prephenate. Reaction R01715 (BG04_1648, aroA), as in step 1 of module M00024.
2) Prephenate => 3-(4-Hydroxyphenyl)pyruvate. Prephenate + NAD+ <=> 3-(4-Hydroxyphenyl)pyruvate + CO2 + NADH + H+ (R01728, EC 1.3.1.12). Catalysed by prephenate dehydrogenase: BG04_1235, BG04_5529.
3) 3-(4-Hydroxyphenyl)pyruvate => L-Tyrosine. L-Tyrosine + 2-Oxoglutarate <=> 3-(4-Hydroxyphenyl)pyruvate + L-Glutamate (R00734, EC 2.6.1.1, 2.6.1.9). Catalysed by aspartate aminotransferase: BG04_3691; histidinol-phosphate aminotransferase: hisC.

## Isoleucine biosynthesis, pyruvate => 2-oxobutanoate (module M00535, partly present)
1) Pyruvate => (R)-2-Methylmalate. Reaction R07399. No gene is listed for this step.
2) (R)-2-Methylmalate => 2-Methylmaleate. (R)-2-Methylmalate <=> 2-Methylmaleate + H2O (R03896, EC 4.2.1.35). Catalysed by 3-isopropylmalate/(R)-2-methylmalate dehydratase large subunit: leuC (BG04_1686); 3-isopropylmalate/(R)-2-methylmalate dehydratase small subunit: leuD (BG04_1685).
3) 2-Methylmaleate => D-erythro-3-Methylmalate. 2-Methylmaleate + H2O <=> D-erythro-3-Methylmalate (R03898, EC 4.2.1.35). Catalysed by 3-isopropylmalate/(R)-2-methylmalate dehydratase large subunit: leuC; 3-isopropylmalate/(R)-2-methylmalate dehydratase small subunit: leuD.
4) D-erythro-3-Methylmalate => 2-Oxobutanoate. 2-Oxobutanoate + CO2 + NADH + H+ <=> D-erythro-3-Methylmalate + NAD+ (R00994, EC 1.1.1.85). Catalysed by 3-isopropylmalate dehydrogenase: leuB (BG04_1687), BG04_3896.

## Further reactions
* N-Acetyl-L-citrulline => L-Citrulline. N-Acetyl-L-citrulline + H2O <=> Acetate + L-Citrulline (R09107, EC 3.5.1.16). Catalysed by acetylornithine deacetylase: BG04_956.
* L-Threonine => 2-Oxobutanoate. L-Threonine <=> 2-Oxobutanoate + Ammonia (R00996, EC 4.3.1.19). Catalysed by threonine dehydratase: BG04_5941, ilvA (BG04_974).
* L-Arginine => L-Ornithine + Urea. L-Arginine + H2O <=> L-Ornithine + Urea (R00551, EC 3.5.3.1). Catalysed by arginase: rocF (BG04_2464), rocF (BG04_816).
* O-Phospho-L-homoserine => L-Threonine. O-Phospho-L-homoserine + H2O <=> L-Threonine + Orthophosphate (R01466, EC 4.2.3.1). Catalysed by threonine synthase: thrC (BG04_1964), BG04_318.
* L-Arogenate => L-Phenylalanine. L-Arogenate <=> L-Phenylalanine + H2O + CO2 (R00691, EC 4.2.1.51). Catalysed by prephenate dehydratase: BG04_1647.
* D-Ribose 5-phosphate => 5-Phospho-alpha-D-ribose 1-diphosphate. ATP + D-Ribose 5-phosphate <=> AMP + 5-Phospho-alpha-D-ribose 1-diphosphate (R01049, EC 2.7.6.1). Catalysed by ribose-phosphate pyrophosphokinase: prs (BG04_2345).
* L-Aspartate 4-semialdehyde => L-2,4-Diaminobutanoate. L-Glutamate + L-Aspartate 4-semialdehyde <=> 2-Oxoglutarate + L-2,4-Diaminobutanoate (R06977, EC 2.6.1.76). Catalysed by diaminobutyrate-2-oxoglutarate transaminase: BG04_987.
* Pyruvate => Oxaloacetate. ATP + Pyruvate + HCO3- <=> ADP + Orthophosphate + Oxaloacetate (R00344, EC 6.4.1.1). Catalysed by pyruvate carboxylase: pyc (BG04_3663).
* 3-Methyl-2-oxobutanoic acid => alpha-Isopropylmalate. alpha-Isopropylmalate + CoA <=> Acetyl-CoA + 3-Methyl-2-oxobutanoic acid + H2O (R01213, EC 2.3.3.13). Catalysed by 2-isopropylmalate synthase: leuA (BG04_1688).
* alpha-Isopropylmalate => (2R,3S)-3-Isopropylmalate. (2R,3S)-3-Isopropylmalate <=> alpha-Isopropylmalate (R10170, EC 4.2.1.33). Catalysed by 3-isopropylmalate/(R)-2-methylmalate dehydratase large subunit: leuC; 3-isopropylmalate/(R)-2-methylmalate dehydratase small subunit: leuD.
* (2R,3S)-3-Isopropylmalate => 4-Methyl-2-oxopentanoate. (2R,3S)-3-Isopropylmalate + NAD+ <=> 4-Methyl-2-oxopentanoate + CO2 + NADH + H+ (R10052, EC 1.1.1.85). Catalysed by 3-isopropylmalate dehydrogenase: leuB, BG04_3896.
* L-Aspartate <=> Oxaloacetate. L-Aspartate + 2-Oxoglutarate <=> Oxaloacetate + L-Glutamate (R00355, EC 2.6.1.1). Catalysed by aspartate aminotransferase: BG04_3691.
* L-Aspartate => L-Asparagine. ATP + L-Aspartate + L-Glutamine + H2O <=> AMP + Diphosphate + L-Asparagine + L-Glutamate (R00578, EC 6.3.5.4). Catalysed by asparagine synthase (glutamine-hydrolysing): asnB (BG04_2945).
* L-Glutamate => L-Glutamine. ATP + L-Glutamate + Ammonia <=> ADP + Orthophosphate + L-Glutamine (R00253, EC 6.3.1.2). Catalysed by glutamine synthetase: glnA (BG04_1016).
* L-Glutamine => L-Glutamate. 2 L-Glutamate + NADP+ <=> L-Glutamine + 2-Oxoglutarate + NADPH + H+ (R00114, EC 1.4.1.13). Catalysed by glutamate synthase (NADPH) large chain: BG04_4402; glutamate synthase (NADPH) small chain: gltD (BG04_4403).
* Glycine <=> L-Serine. 5,10-Methylenetetrahydrofolate + Glycine + H2O <=> Tetrahydrofolate + L-Serine (R00945, EC 2.1.2.1). Catalysed by glycine hydroxymethyltransferase: BG04_2154.
* L-Serine => Pyruvate. L-Serine <=> Pyruvate + Ammonia (R00220, EC 4.3.1.17, 4.3.1.19). Catalysed by L-serine dehydratase: sdaAA (BG04_1143), sdaAB (BG04_1144); threonine dehydratase: BG04_5941, ilvA.
* (S)-1-Pyrroline-5-carboxylate => L-Proline. L-Proline + NAD+ <=> (S)-1-Pyrroline-5-carboxylate + NADH + H+ (R01248, EC 1.5.1.2). Catalysed by pyrroline-5-carboxylate reductase: proC.
* O-Phospho-L-serine => L-Cysteine. O-Phospho-L-serine + Hydrogen sulfide <=> L-Cysteine + Orthophosphate (R07274, EC 2.5.1.47). Catalysed by cysteine synthase: cysK.
* L-Histidinol => L-Histidine. L-Histidinol + 2 NAD+ + H2O <=> L-Histidine + 2 NADH + 2 H+ (R01158, EC 1.1.1.23). Catalysed by histidinol dehydrogenase: hisD.
* L-Leucine <=> 4-Methyl-2-oxopentanoate. L-Leucine + 2-Oxoglutarate <=> 4-Methyl-2-oxopentanoate + L-Glutamate (R01090, EC 2.6.1.42). Catalysed by branched-chain amino acid aminotransferase: ilvE.

## Modules complete in this genome
* Valine/isoleucine biosynthesis, pyruvate => valine / 2-oxobutanoate => isoleucine (M00019)
* Serine biosynthesis, glycerate-3P => serine (M00020)
* Cysteine biosynthesis, serine => cysteine (M00021)
* Shikimate pathway, phosphoenolpyruvate + erythrose-4P => chorismate (M00022)
* Histidine biosynthesis, PRPP => histidine (M00026)
* Ornithine biosynthesis, glutamate => ornithine (M00028)
* Formaldehyde assimilation, ribulose monophosphate pathway (M00345)
* Citrate cycle, first carbon oxidation, oxaloacetate => 2-oxoglutarate (M00010)
* Glycolysis, core module involving three-carbon compounds (M00002)
* PRPP biosynthesis, ribose-5P => PRPP (M00005)
* Lysine biosynthesis, acetyl-DAP pathway, aspartate => lysine (M00525)
* Pentose phosphate pathway, non-oxidative phase, fructose-6P => ribose-5P (M00007)
* Proline biosynthesis, glutamate => proline (M00015)
* Methionine biosynthesis, aspartate => homoserine => methionine (M00017)
* Threonine biosynthesis, aspartate => homoserine => threonine (M00018)
* Isoleucine biosynthesis, threonine => 2-oxobutanoate => isoleucine (M00570)
* Pentose phosphate pathway, archaea, fructose-6P => ribose-5P (M00580)
* Leucine biosynthesis, 2-oxoisovalerate => 2-oxoisocaproate (M00432)
* Cysteine biosynthesis, methionine => cysteine (M00609)
* Arginine biosynthesis, ornithine => arginine (M00844)
